One subsystem of agita_genomic (mishakula-group/Dechloromonas_agitata_GSM), a genome-scale metabolic model of an organism or community that the file does not name: 6 reactions and 4 genes.

reaction | equation | compartment | EC | gene rule | PMID
fumarate reductase | Fumarate-c0 + Menaquinol 8-c0 → Succinate-c0 + Menaquinone 8-c0 | cytosol | 1.3.5.1 | NZ_KI912532_1_2236645_2238426 or NZ_KI912532_1_2238457_2239143 or NZ_KI912532_1_3283462_3284115 or NZ_KI912532_1_3284198_3286096 | -
fumarate reductase complex (i.e. FRD, involved in anaerobic respiration, repressed in aerobic respiration) | Succinate-c0 + Ubiquinone-8-c0 → Fumarate-c0 + Ubiquinol-8-c0 | cytosol | 1.3.5.1 | NZ_KI912532_1_2236645_2238426 or NZ_KI912532_1_2238457_2239143 or NZ_KI912532_1_3283462_3284115 or NZ_KI912532_1_3284198_3286096 | -
fumarate reductase | Fumarate-c0 + 2-Demethylmenaquinol 8-c0 → Succinate-c0 + 2-Demethylmenaquinone 8-c0 | cytosol | 1.3.5.1 | NZ_KI912532_1_2236645_2238426 or NZ_KI912532_1_2238457_2239143 or NZ_KI912532_1_3283462_3284115 or NZ_KI912532_1_3284198_3286096 | -
Succinic dehydrogenase | Succinate-c0 + Ubiquinone-6-c0 → Fumarate-c0 + Ubiquinol-6-c0 | cytosol | 1.3.5.1 | NZ_KI912532_1_2236645_2238426 or NZ_KI912532_1_2238457_2239143 or NZ_KI912532_1_3283462_3284115 or NZ_KI912532_1_3284198_3286096 | -
succinate dehydrogenase (menaquinol 7:0 proton) | Fumarate-c0 [cytosol] + mql7 [extracellular] ⇌ Succinate-c0 [cytosol] + Menaquinone 7-e0 [extracellular] | several | 1.3.5.1 | NZ_KI912532_1_2236645_2238426 or NZ_KI912532_1_2238457_2239143 or NZ_KI912532_1_3283462_3284115 or NZ_KI912532_1_3284198_3286096 | -
succinate dehydrogenase (methylmenaquinol 7: 0proton) | Fumarate-c0 [cytosol] + methymenaquinol 7 [extracellular] → Succinate-c0 [cytosol] + methylmenaquinone 7 [extracellular] | several | 1.3.5.1 | NZ_KI912532_1_2236645_2238426 or NZ_KI912532_1_2238457_2239143 or NZ_KI912532_1_3283462_3284115 or NZ_KI912532_1_3284198_3286096 | -

Genes: NZ_KI912532_1_2236645_2238426, NZ_KI912532_1_2238457_2239143, NZ_KI912532_1_3283462_3284115, NZ_KI912532_1_3284198_3286096

Subsystem: hydrogen to fumarate electron transfer